One subsystem of Lactobacillus gasseri DSM 14869 (Tjmoutinho/Lactobacillus), a genome-scale metabolic model of Lactobacillus gasseri DSM 14869: 10 reactions and 11 genes.
The model file names no subsystems; reactions are grouped by the subsystem or pathway that their identifiers have in BiGG, VMH, KEGG or MetaCyc, so a group may be only a fragment of its pathway.

1. Nicotinamide amidohydrolase, EC 3.5.1.19, 3.5.1.4
   H2O + Nicotinamide → NH3 + Niacin  (cytosol)
   Genes: 1380360_._3_._peg_._1508 or 1380360_._3_._peg_._1920 or 1380360_._3_._peg_._484

2. Nicotinate D-ribonucleotide:diphosphate phosphoribosyltransferase, EC 2.4.2.11
   PPi + Nicotinate ribonucleotide ⇌ PRPP + Niacin  (cytosol)
   Genes: 1380360_._3_._peg_._1921 or 1380360_._3_._peg_._38

3. Nicotinate-nucleotide:pyrophosphate phosphoribosyltransferase (carboxylating), EC 2.4.2.19
   H+ + PRPP + Quinolinate → CO2 + PPi + Nicotinate ribonucleotide  (cytosol)
   Genes: 1380360_._3_._peg_._1262

4. Nicotinate D-ribonucleotide phosphohydrolase, EC 3.1.3.5
   H2O + Nicotinate ribonucleotide → Phosphate + Nicotinate D-ribonucleoside  (cytosol)
   Genes: 1380360_._3_._peg_._513

5. ATP:nicotinamide-nucleotide adenylyltransferase, EC 2.7.7.1, 2.7.7.18
   ATP + Nicotinate ribonucleotide ⇌ PPi + Deamido-NAD  (cytosol)
   Genes: 1380360_._3_._peg_._139 or 1380360_._3_._peg_._139

6. deamido-NAD+:ammonia ligase (AMP-forming), EC 6.3.1.5, 6.3.5.1
   ATP + NH3 + Deamido-NAD → NAD + PPi + AMP + 2 H+  (cytosol)
   Genes: 1380360_._3_._peg_._39

7. ATP:NAD+ 2'-phosphotransferase, EC 2.7.1.23
   ATP + NAD ⇌ NADP + ADP + H+  (cytosol)
   Genes: 1380360_._3_._peg_._189

8. Nicotinamide ribonucleotide phosphohydrolase, EC 3.1.3.5
   H2O + Nicotinamide ribonucleotide → Phosphate + N-Ribosylnicotinamide  (cytosol)
   Genes: 1380360_._3_._peg_._513

9. ATP:N-ribosylnicotinamide 5'-phosphotransferase, EC 2.7.1.22
   ATP + N-Ribosylnicotinamide ⇌ ADP + H+ + Nicotinamide ribonucleotide  (cytosol)
   Genes: 1380360_._3_._peg_._781

10. ATP:nicotinamide-nucleotide adenylyltransferase, EC 2.7.7.1, 2.7.7.18
   ATP + Nicotinamide ribonucleotide ⇌ NAD + PPi  (cytosol)
   Genes: 1380360_._3_._peg_._139

Genes: 1380360_._3_._peg_._513, 1380360_._3_._peg_._1262, 1380360_._3_._peg_._1508, 1380360_._3_._peg_._1920, 1380360_._3_._peg_._484, 1380360_._3_._peg_._139, 1380360_._3_._peg_._1921, 1380360_._3_._peg_._38, 1380360_._3_._peg_._781, 1380360_._3_._peg_._189, 1380360_._3_._peg_._39

Subsystem: Nicotinate and nicotinamide metabolism